One subsystem of Path2Models BMID000000141337, a genome-scale metabolic model of Chloroherpeton thalassium (strain ATCC 35110 / GB-78): 21 reactions and 31 genes.
The model assigns no subsystems; reactions are grouped by the KEGG pathway of their KEGG reaction, so a group may be only a fragment of its pathway. Arrows are two-way because the pipeline did not curate directions.

- D-fructofuranose 1,6-bisphosphate(4-) <=> D-glyceraldehyde 3-phosphate + glycerone phosphate in the intracellular. D-fructose-1,6-bisphosphate D-glyceraldehyde-3-phosphate-lyase (glycerone-phosphate-forming) (EC 4.1.2.13), encoded by Ctha_2362 or MetaCyc_GHTO_2404_MONOMER. KEGG R01068, R01070.
- H(+) + NADH(2-) + 3-phosphonato-D-glyceroyl phosphate(4-) <=> D-glyceraldehyde 3-phosphate + NAD(+) + phosphate in the intracellular. D-glyceraldehyde-3-phosphate:NAD+ oxidoreductase (phosphorylating) (EC 1.2.1.12, 1.2.1.13, 1.2.1.59), encoded by Ctha_1883 or MetaCyc_GHTO_1922_MONOMER. KEGG R01061.
- glycerone phosphate <=> D-glyceraldehyde 3-phosphate in the intracellular. D-glyceraldehyde-3-phosphate aldose-ketose-isomerase (EC 5.3.1.1), encoded by Ctha_0537 or MetaCyc_GHTO_540_MONOMER. KEGG R01015.
- sedoheptulose 7-phosphate(2-) + D-glyceraldehyde 3-phosphate <=> D-xylulose 5-phosphate(2-) + D-ribose 5-phosphate in the intracellular. Sedoheptulose-7-phosphate:D-glyceraldehyde-3-phosphate glycolaldehyde transferase (EC 2.2.1.1), encoded by Ctha_1155 or Ctha_1201 or Ctha_2089 or Ctha_2090. KEGG R01641.
- D-ribulose 5-phosphate(2-) <=> D-ribose 5-phosphate in the intracellular. D-ribose-5-phosphate aldose-ketose-isomerase (EC 5.3.1.20, 5.3.1.6), encoded by Ctha_2603. KEGG R01056.
- D-xylulose 5-phosphate(2-) <=> D-ribulose 5-phosphate(2-) in the intracellular. D-Ribulose-5-phosphate 3-epimerase (EC 5.1.3.1), encoded by Ctha_0803 or MetaCyc_GHTO_814_MONOMER. KEGG R01529.
- D-xylulose 5-phosphate(2-) + D-erythrose 4-phosphate(2-) <=> D-glyceraldehyde 3-phosphate + beta-D-fructofuranose 6-phosphate(2-) in the intracellular. D-Fructose 6-phosphate:D-glyceraldehyde-3-phosphate glycolaldehyde transferase (EC 2.2.1.1), encoded by Ctha_1155 or Ctha_1201 or Ctha_2089 or Ctha_2090. KEGG R01067, R01830.
- H(+) + 3-phosphonato-D-glyceroyl phosphate(4-) + NADPH <=> NADP(+) + D-glyceraldehyde 3-phosphate + phosphate in the intracellular. D-glyceraldehyde-3-phosphate:NADP+ oxidoreductase (phosphorylating) (EC 1.2.1.13, 1.2.1.59), encoded by Ctha_1883. KEGG R01063.
- H(+) + oxaloacetate + NADPH <=> NADP(+) + (S)-malate in the intracellular. (S)-malate:NADP+ oxidoreductase (EC 1.1.1.299, 1.1.1.82), encoded by Ctha_0098 or MetaCyc_GHTO_98_MONOMER. KEGG R00343.
- H(+) + NADH(2-) + oxaloacetate <=> NAD(+) + (S)-malate in the intracellular. (S)-malate:NAD+ oxidoreductase (EC 1.1.1.299, 1.1.1.37, 1.1.1.38), encoded by Ctha_0098 or MetaCyc_GHTO_1222_MONOMER. KEGG R00342.
- NAD(+) + (S)-malate <=> NADH(2-) + CO(2) + pyruvate in the intracellular. (S)-malate:NAD+ oxidoreductase (decarboxylating) (EC 1.1.1.38, 1.1.1.39, 1.1.1.40, 4.1.1.3), encoded by Ctha_2660 or MetaCyc_GHTO_98_MONOMER or MetaCyc_GHTO_2710_MONOMER. KEGG R00214.
- H(+) + oxaloacetate + phosphate <=> CO(2) + H2O + phosphoenolpyruvate in the intracellular. phosphate:oxaloacetate carboxy-lyase (adding phosphate;phosphoenolpyruvate-forming) (EC 4.1.1.31), encoded by Ctha_0795 or Ctha_1390. KEGG R00345.
- 2 H(+) + 2 3-phospho-D-glycerate <=> D-ribulose 1,5-bisphosphate(4-) + CO(2) + H2O in the intracellular. 3-phospho-D-glycerate carboxy-lyase (dimerizing; D-ribulose-1,5-bisphosphate-forming) (EC 4.1.1.39), encoded by Ctha_1707. KEGG R00024.
- CO(2) + ADP + phosphoenolpyruvate <=> ATP + oxaloacetate in the intracellular. ATP:oxaloacetate carboxy-lyase (transphosphorylating;phosphoenolpyruvate-forming) (EC 4.1.1.49), encoded by Ctha_0795 or Ctha_1390. KEGG R00341.
- oxaloacetate + L-glutamate <=> 2-oxoglutarate + L-aspartate(1-) in the intracellular. L-Aspartate:2-oxoglutarate aminotransferase (EC 2.6.1.1), encoded by Ctha_1198. KEGG R00355.
- pyruvate + L-glutamate <=> 2-oxoglutarate + L-alanine zwitterion in the intracellular. L-Alanine:2-oxoglutarate aminotransferase (EC 2.6.1.2), encoded by Ctha_1261 or Ctha_1693 or Ctha_1198. KEGG R00258.
- CO(2) + pyruvate + NADPH <=> NADP(+) + (S)-malate in the intracellular. (S)-Malate:NADP+ oxidoreductase(oxaloacetate-decarboxylating) (EC 1.1.1.38, 1.1.1.39, 1.1.1.40, 4.1.1.3), encoded by MetaCyc_GHTO_98_MONOMER. KEGG R00216.
- pyruvate + ATP + phosphate <=> H(+) + diphosphate(3-) + AMP + phosphoenolpyruvate in the intracellular. ATP:pyruvate,phosphate phosphotransferase (EC 2.7.9.1), encoded by Ctha_0696 or MetaCyc_GHTO_700_MONOMER. KEGG R00206.
- H2O + D-fructofuranose 1,6-bisphosphate(4-) <=> beta-D-fructofuranose 6-phosphate(2-) + phosphate in the intracellular. D-Fructose-1,6-bisphosphate 1-phosphohydrolase (EC 3.1.3.11), encoded by Ctha_2264 or Ctha_0151 or MetaCyc_GHTO_2306_MONOMER. KEGG R00762, R04780.
- D-erythrose 4-phosphate(2-) + glycerone phosphate <=> sedoheptulose 1,7-bisphosphate(4-) in the intracellular. Sedoheptulose 1,7-bisphosphate D-glyceraldehyde-3-phosphate-lyase (EC 4.1.2.-, 4.1.2.13), encoded by Ctha_2362. KEGG R01829.
- 3-phosphonato-D-glyceroyl phosphate(4-) + ADP <=> 3-phospho-D-glycerate + ATP in the intracellular. ATP:3-phospho-D-glycerate 1-phosphotransferase (EC 2.7.2.3), encoded by Ctha_0784 or MetaCyc_GHTO_795_MONOMER. KEGG R01512.

Genes: Ctha_2362, MetaCyc_GHTO_2404_MONOMER, Ctha_1883, MetaCyc_GHTO_1922_MONOMER, Ctha_0537, MetaCyc_GHTO_540_MONOMER, Ctha_2264, Ctha_0151, MetaCyc_GHTO_2306_MONOMER, Ctha_0784, MetaCyc_GHTO_795_MONOMER, Ctha_0098, MetaCyc_GHTO_1222_MONOMER, Ctha_1155, Ctha_1201, Ctha_2089, Ctha_2090, Ctha_2603, Ctha_0803, MetaCyc_GHTO_814_MONOMER, Ctha_1198, Ctha_0795, Ctha_1390, Ctha_0696, MetaCyc_GHTO_700_MONOMER, Ctha_2660, MetaCyc_GHTO_98_MONOMER, MetaCyc_GHTO_2710_MONOMER, Ctha_1707, Ctha_1261, Ctha_1693

Subsystem: Carbon fixation in photosynthetic organisms